Fatty acid oxidation in Helicobacter pylori Hp A 5
Subsystem of AGORA2 Helicobacter pylori Hp A 5, a genome-scale metabolic model of Helicobacter pylori Hp A 5, version 2.01. It holds 10 reactions and 7 genes.
Reactions are grouped by the subsystem they have in other AGORA2 strains.

- Acetyl-CoA + Butanoyl-CoA <-> 3-Oxohexanoyl-CoA + CoA in the cytoplasm. acetyl-CoA C-acyltransferase (butanoyl-CoA) (r) (EC 2.3.1.16), encoded by AYS52_RS04210 or AYS52_RS04210 or WP_001006921.1.
- Acetyl-CoA + Hexanoyl-CoA (n-C6:0CoA) <-> 3-Oxooctanoyl-CoA + CoA in the cytoplasm. acetyl-CoA C-acyltransferase (hexanoyl-CoA) (r) (EC 2.3.1.16), encoded by AYS52_RS04210.
- Acetyl-CoA + Octanoyl-CoA (n-C8:0CoA) <-> 3-Oxodecanoyl-CoA + CoA in the cytoplasm. acetyl-CoA C-acyltransferase (octanoyl-CoA) (r) (EC 2.3.1.16), encoded by AYS52_RS04210.
- Acetyl-CoA + Decanoyl-CoA (n-C10:0CoA) <-> 3-Oxododecanoyl-CoA + CoA in the cytoplasm. acetyl-CoA C-acyltransferase (decanoyl-CoA) (r) (EC 2.3.1.16), encoded by AYS52_RS04210.
- Acetyl-CoA + Dodecanoyl-CoA (n-C12:0CoA) <-> 3-Oxotetradecanoyl-CoA + CoA in the cytoplasm. acetyl-CoA C-acyltransferase (dodecanoyl-CoA) (r) (EC 2.3.1.16), encoded by AYS52_RS04210.
- Acetyl-CoA + Tetradecanoyl-CoA (n-C14:0CoA) <-> 3-oxopalmitoyl-CoA(4-) + CoA in the cytoplasm. acetyl-CoA C-acyltransferase (tetradecanoyl-CoA) (r) (EC 2.3.1.16), encoded by AYS52_RS04210.
- H2O + O-Acylcarnitine <-> R total + L-Carnitine + H+ in the cytoplasm. O-Acylcarnitine acylhydrolase, encoded by WP_000542156.1.
- Dodecanoyl-ACP (n-C12:0ACP) + H2O <-> acyl carrier protein + laurate + H+ in the cytoplasm. Fatty-Acyl-Acp Hydrolase (EC 3.1.2.14), no gene assigned.
- acyl carrier protein + Acetyl-CoA <-> Acetyl-ACP + CoA in the cytoplasm. Acetyl Coenzyme A Acp Transacylase (EC 2.3.1.38), encoded by AYS52_RS03525 and AYS52_RS01380.
- O2 + Palmitoyl-CoA (n-C16:0CoA) + All-trans-Retinol -> Retinyl Palmitate + CoA + H2O in the cytoplasm. Palmitoyl-CoA:retinol O-acyltransferase, encoded by WP_001191466.1 or AYS52_RS07265.